One subsystem of 2026092.4 (emmamglass/Gardnerella_Pangenome), a genome-scale metabolic model of Bifidobacteriaceae bacterium GH005: 10 reactions and 8 genes.
The model file names no subsystems; reactions are grouped by the subsystem or pathway that their identifiers have in BiGG, VMH, KEGG or MetaCyc, so a group may be only a fragment of its pathway.
The model names genes by KEGG entries, such as gva:HMPREF0424_0360. These are probably homologs, not this organism's own genes.

1. Hydroxymethylglutaryl-Coa Reductase, EC 1.1.1.88
   Mevalonic acid + 2 NAD + CoA <-> 2 NADH + 2 H+ + HMG-CoA  (cytosol)
   Genes: gva:HMPREF0424_0360

2. (E)-4-hydroxy-3-methylbut-2-en-1-yl diphosphate reductase, EC 1.17.1.2
   1-Hydroxy-2-methyl-2-butenyl 4-diphosphate + NADH + H+ -> H2O + NAD + DMAPP  (cytosol)
   Genes: mtho:MOTHE_c13140

3. Isopentenylpyrophosphate Isomerase, EC 5.3.3.2
   Isopentenyldiphosphate <-> DMAPP  (cytosol)
   Genes: piv:NCTC13079_01562 or gva:HMPREF0424_0314

4. (2E,6E)-farnesyl diphosphate synthetase, EC 2.5.1.1
   Isopentenyldiphosphate + DMAPP -> PPi + H+ + Geranyldiphosphate  (cytosol)
   Genes: gva:HMPREF0424_0690

5. (2E,6E)-farnesyl diphosphate synthase, EC 2.5.1.10
   Geranyldiphosphate + Isopentenyldiphosphate -> Farnesyldiphosphate + PPi + H+  (cytosol)
   Genes: gva:HMPREF0424_0690

6. Trans,Trans-Farnesyl-Diphosphate:Isopentenyl-Diphosphate Farnesyltranstransferase, EC 2.5.1.29
   Isopentenyldiphosphate + Farnesyldiphosphate -> Geranylgeranyl diphosphate + PPi + H+  (cytosol)
   Genes: gva:HMPREF0424_0690

7. (E)-4-hydroxy-3-methylbut-2-en-1-yl diphosphate reductase, EC 1.17.1.2
   NADPH + H+ + 1-Hydroxy-2-methyl-2-butenyl 4-diphosphate -> H2O + NADP + Isopentenyldiphosphate  (cytosol)
   Genes: mtho:MOTHE_c13140

8. Di-Trans,Poly-Cis-Decaprenyl-Diphosphate:Isopentenyl-Diphosphate, EC 2.5.1.31
   trans,trans,cis-Geranylgeranyl diphosphate + 7 Isopentenyldiphosphate -> 7 PPi + 7 H+ + Bactoprenyl diphosphate  (cytosol)
   Genes: gva:HMPREF0424_0451

9. Atp:(R)-5-Diphosphomevalonate Carboxy-Lyase (Adding Atp; Isopentenyl-Diphosphate-Forming), EC 4.1.1.33
   5-diphosphomevalonate + ATP -> Isopentenyldiphosphate + ADP + Phosphate + CO2  (cytosol)
   Genes: gva:HMPREF0424_0313

10. CAAX protease, EC 3.4.22.-, 3.4.24.84
   S-Farnesyl protein + H2O <-> Peptide + Protein C-terminal S-farnesyl-L-cysteine  (cytosol)
   Genes: pab:PAB0555

Genes: piv:NCTC13079_01562, gva:HMPREF0424_0314, gva:HMPREF0424_0360, mtho:MOTHE_c13140, gva:HMPREF0424_0690, gva:HMPREF0424_0313, pab:PAB0555, gva:HMPREF0424_0451

Subsystem: Terpenoid backbone biosynthesis